Fatty acid metabolism - Aeromonas sp. 1805
KEGG pathway aerz01212
Organism: Aeromonas sp. 1805 (Prokaryotes > Bacteria > other Gammaproteobacteria > Aeromonas)
Genes are placed on KEGG's reference pathway by orthology. The organism may not use every step.
Class: Pathway map

[Fatty acid biosynthesis, elongation (module M00083, complete in this genome)]
Step 1: Acetyl-[acyl-carrier protein] + Malonyl-[acyl-carrier protein] => Acetoacetyl-[acp]. Acetyl-[acyl-carrier protein] + Malonyl-[acyl-carrier protein] <=> Acetoacetyl-[acp] + CO2 + Acyl-carrier protein (R04355, EC 2.3.1.179, 2.3.1.41). Catalysed by 3-oxoacyl-[acyl-carrier-protein] synthase I: E5E96_02440, fabB (E5E96_17295); 3-oxoacyl-[acyl-carrier-protein] synthase II: E5E96_02425, fabF (E5E96_18740).
Step 2: Acetoacetyl-[acp] => (3R)-3-Hydroxybutanoyl-[acyl-carrier protein]. (3R)-3-Hydroxybutanoyl-[acyl-carrier protein] + NADP+ <=> Acetoacetyl-[acp] + NADPH + H+ (R04533, EC 1.1.1.100). Catalysed by 3-oxoacyl-[acyl-carrier protein] reductase: fabG (E5E96_02430), E5E96_06645, fabG (E5E96_18750), E5E96_19640.
Step 3: (3R)-3-Hydroxybutanoyl-[acyl-carrier protein] => But-2-enoyl-[acyl-carrier protein]. (3R)-3-Hydroxybutanoyl-[acyl-carrier protein] <=> But-2-enoyl-[acyl-carrier protein] + H2O (R04428, EC 4.2.1.59). Catalysed by 3-hydroxyacyl-[acyl-carrier protein] dehydratase / trans-2-decenoyl-[acyl-carrier protein] isomerase: fabA (E5E96_18530); 3-hydroxyacyl-[acyl-carrier-protein] dehydratase: fabZ (E5E96_13465).
Step 4: But-2-enoyl-[acyl-carrier protein] => Butyryl-[acp]. Butyryl-[acp] + NAD+ <=> But-2-enoyl-[acyl-carrier protein] + NADH + H+ (R04429, EC 1.3.1.9). Catalysed by enoyl-[acyl-carrier protein] reductase / trans-2-enoyl-CoA reductase (NAD+): E5E96_07120, E5E96_20855.
Step 5: Butyryl-[acp] + Malonyl-[acyl-carrier protein] => 3-Oxohexanoyl-[acp]. Butyryl-[acp] + Malonyl-[acyl-carrier protein] <=> 3-Oxohexanoyl-[acp] + CO2 + Acyl-carrier protein (R04952, EC 2.3.1.179, 2.3.1.41). Catalysed by 3-oxoacyl-[acyl-carrier-protein] synthase I: E5E96_02440, fabB; 3-oxoacyl-[acyl-carrier-protein] synthase II: E5E96_02425, fabF.
Step 6: 3-Oxohexanoyl-[acp] => (3R)-3-Hydroxyhexanoyl-[acyl-carrier protein]. (3R)-3-Hydroxyhexanoyl-[acyl-carrier protein] + NADP+ <=> 3-Oxohexanoyl-[acp] + NADPH + H+ (R04953, EC 1.1.1.100). Catalysed by 3-oxoacyl-[acyl-carrier protein] reductase: fabG, E5E96_06645, E5E96_19640.
Step 7: (3R)-3-Hydroxyhexanoyl-[acyl-carrier protein] => trans-Hex-2-enoyl-[acp]. (3R)-3-Hydroxyhexanoyl-[acyl-carrier protein] <=> trans-Hex-2-enoyl-[acp] + H2O (R04954, EC 4.2.1.59). Catalysed by 3-hydroxyacyl-[acyl-carrier protein] dehydratase / trans-2-decenoyl-[acyl-carrier protein] isomerase: fabA; 3-hydroxyacyl-[acyl-carrier-protein] dehydratase: fabZ.
Step 8: trans-Hex-2-enoyl-[acp] => Hexanoyl-[acp]. Hexanoyl-[acp] + NAD+ <=> trans-Hex-2-enoyl-[acp] + NADH + H+ (R04955, EC 1.3.1.9). Catalysed by enoyl-[acyl-carrier protein] reductase / trans-2-enoyl-CoA reductase (NAD+): E5E96_07120, E5E96_20855.
Step 9: Hexanoyl-[acp] + Malonyl-[acyl-carrier protein] => 3-Oxooctanoyl-[acp]. Hexanoyl-[acp] + Malonyl-[acyl-carrier protein] <=> 3-Oxooctanoyl-[acp] + CO2 + Acyl-carrier protein (R04957, EC 2.3.1.179, 2.3.1.41). Catalysed by 3-oxoacyl-[acyl-carrier-protein] synthase I: E5E96_02440, fabB; 3-oxoacyl-[acyl-carrier-protein] synthase II: E5E96_02425, fabF.
Step 10: 3-Oxooctanoyl-[acp] => (3R)-3-Hydroxyoctanoyl-[acyl-carrier protein]. (3R)-3-Hydroxyoctanoyl-[acyl-carrier protein] + NADP+ <=> 3-Oxooctanoyl-[acp] + NADPH + H+ (R04536, EC 1.1.1.100). Catalysed by 3-oxoacyl-[acyl-carrier protein] reductase: fabG, E5E96_06645, E5E96_19640.
Step 11: (3R)-3-Hydroxyoctanoyl-[acyl-carrier protein] => trans-Oct-2-enoyl-[acp]. (3R)-3-Hydroxyoctanoyl-[acyl-carrier protein] <=> trans-Oct-2-enoyl-[acp] + H2O (R04537, EC 4.2.1.59). Catalysed by 3-hydroxyacyl-[acyl-carrier protein] dehydratase / trans-2-decenoyl-[acyl-carrier protein] isomerase: fabA; 3-hydroxyacyl-[acyl-carrier-protein] dehydratase: fabZ.
Step 12: trans-Oct-2-enoyl-[acp] => Octanoyl-[acp]. Octanoyl-[acp] + NAD+ <=> trans-Oct-2-enoyl-[acp] + NADH + H+ (R04958, EC 1.3.1.9). Catalysed by enoyl-[acyl-carrier protein] reductase / trans-2-enoyl-CoA reductase (NAD+): E5E96_07120, E5E96_20855.
Step 13: Octanoyl-[acp] + Malonyl-[acyl-carrier protein] => 3-Oxodecanoyl-[acp]. Octanoyl-[acp] + Malonyl-[acyl-carrier protein] <=> 3-Oxodecanoyl-[acp] + CO2 + Acyl-carrier protein (R04960, EC 2.3.1.179, 2.3.1.41). Catalysed by 3-oxoacyl-[acyl-carrier-protein] synthase I: E5E96_02440, fabB; 3-oxoacyl-[acyl-carrier-protein] synthase II: E5E96_02425, fabF.
Step 14: 3-Oxodecanoyl-[acp] => (3R)-3-Hydroxydecanoyl-[acyl-carrier protein]. (3R)-3-Hydroxydecanoyl-[acyl-carrier protein] + NADP+ <=> 3-Oxodecanoyl-[acp] + NADPH (R04534, EC 1.1.1.100). Catalysed by 3-oxoacyl-[acyl-carrier protein] reductase: fabG, E5E96_06645, E5E96_19640.
Step 15: (3R)-3-Hydroxydecanoyl-[acyl-carrier protein] => trans-Dec-2-enoyl-[acp]. (3R)-3-Hydroxydecanoyl-[acyl-carrier protein] <=> trans-Dec-2-enoyl-[acp] + H2O (R04535, EC 4.2.1.59). Catalysed by 3-hydroxyacyl-[acyl-carrier protein] dehydratase / trans-2-decenoyl-[acyl-carrier protein] isomerase: fabA; 3-hydroxyacyl-[acyl-carrier-protein] dehydratase: fabZ.
Step 16: trans-Dec-2-enoyl-[acp] => Decanoyl-[acp]. Decanoyl-[acp] + NAD+ <=> trans-Dec-2-enoyl-[acp] + NADH + H+ (R04961, EC 1.3.1.9). Catalysed by enoyl-[acyl-carrier protein] reductase / trans-2-enoyl-CoA reductase (NAD+): E5E96_07120, E5E96_20855.
Step 17: Decanoyl-[acp] + Malonyl-[acyl-carrier protein] => 3-Oxododecanoyl-[acp]. Decanoyl-[acp] + Malonyl-[acyl-carrier protein] <=> 3-Oxododecanoyl-[acp] + CO2 + Acyl-carrier protein (R04963, EC 2.3.1.179, 2.3.1.41). Catalysed by 3-oxoacyl-[acyl-carrier-protein] synthase I: E5E96_02440, fabB; 3-oxoacyl-[acyl-carrier-protein] synthase II: E5E96_02425, fabF.
Step 18: 3-Oxododecanoyl-[acp] => (3R)-3-Hydroxydodecanoyl-[acyl-carrier protein]. (3R)-3-Hydroxydodecanoyl-[acyl-carrier protein] + NADP+ <=> 3-Oxododecanoyl-[acp] + NADPH + H+ (R04964, EC 1.1.1.100). Catalysed by 3-oxoacyl-[acyl-carrier protein] reductase: fabG, E5E96_06645, E5E96_19640.
Step 19: (3R)-3-Hydroxydodecanoyl-[acyl-carrier protein] => trans-Dodec-2-enoyl-[acp]. (3R)-3-Hydroxydodecanoyl-[acyl-carrier protein] <=> trans-Dodec-2-enoyl-[acp] + H2O (R04965, EC 4.2.1.59). Catalysed by 3-hydroxyacyl-[acyl-carrier protein] dehydratase / trans-2-decenoyl-[acyl-carrier protein] isomerase: fabA; 3-hydroxyacyl-[acyl-carrier-protein] dehydratase: fabZ.
Step 20: trans-Dodec-2-enoyl-[acp] => Dodecanoyl-[acyl-carrier protein]. Dodecanoyl-[acyl-carrier protein] + NAD+ <=> trans-Dodec-2-enoyl-[acp] + NADH + H+ (R04724, EC 1.3.1.9). Catalysed by enoyl-[acyl-carrier protein] reductase / trans-2-enoyl-CoA reductase (NAD+): E5E96_07120, E5E96_20855.
Step 21: Dodecanoyl-[acyl-carrier protein] + Malonyl-[acyl-carrier protein] => 3-Oxotetradecanoyl-[acp]. Dodecanoyl-[acyl-carrier protein] + Malonyl-[acyl-carrier protein] <=> 3-Oxotetradecanoyl-[acp] + CO2 + Acyl-carrier protein (R04726, EC 2.3.1.179, 2.3.1.41). Catalysed by 3-oxoacyl-[acyl-carrier-protein] synthase I: E5E96_02440, fabB; 3-oxoacyl-[acyl-carrier-protein] synthase II: E5E96_02425, fabF.
Step 22: 3-Oxotetradecanoyl-[acp] => (3R)-3-Hydroxytetradecanoyl-[acyl-carrier protein]. (3R)-3-Hydroxytetradecanoyl-[acyl-carrier protein] + NADP+ <=> 3-Oxotetradecanoyl-[acp] + NADPH + H+ (R04566, EC 1.1.1.100). Catalysed by 3-oxoacyl-[acyl-carrier protein] reductase: fabG, E5E96_06645, E5E96_19640.
Step 23: (3R)-3-Hydroxytetradecanoyl-[acyl-carrier protein] => trans-Tetradec-2-enoyl-[acp]. (3R)-3-Hydroxytetradecanoyl-[acyl-carrier protein] <=> trans-Tetradec-2-enoyl-[acp] + H2O (R04568, EC 4.2.1.59). Catalysed by 3-hydroxyacyl-[acyl-carrier protein] dehydratase / trans-2-decenoyl-[acyl-carrier protein] isomerase: fabA; 3-hydroxyacyl-[acyl-carrier-protein] dehydratase: fabZ.
Step 24: trans-Tetradec-2-enoyl-[acp] => Tetradecanoyl-[acp]. Tetradecanoyl-[acp] + NAD+ <=> trans-Tetradec-2-enoyl-[acp] + NADH + H+ (R04966, EC 1.3.1.9). Catalysed by enoyl-[acyl-carrier protein] reductase / trans-2-enoyl-CoA reductase (NAD+): E5E96_07120, E5E96_20855.
Step 25: Tetradecanoyl-[acp] + Malonyl-[acyl-carrier protein] => 3-Oxohexadecanoyl-[acp]. Tetradecanoyl-[acp] + Malonyl-[acyl-carrier protein] <=> 3-Oxohexadecanoyl-[acp] + CO2 + Acyl-carrier protein (R04968, EC 2.3.1.179, 2.3.1.41). Catalysed by 3-oxoacyl-[acyl-carrier-protein] synthase I: E5E96_02440, fabB; 3-oxoacyl-[acyl-carrier-protein] synthase II: E5E96_02425, fabF.
Step 26: 3-Oxohexadecanoyl-[acp] => (3R)-3-Hydroxypalmitoyl-[acyl-carrier protein]. (3R)-3-Hydroxypalmitoyl-[acyl-carrier protein] + NADP+ <=> 3-Oxohexadecanoyl-[acp] + NADPH + H+ (R04543, EC 1.1.1.100). Catalysed by 3-oxoacyl-[acyl-carrier protein] reductase: fabG, E5E96_06645, E5E96_19640.
Step 27: (3R)-3-Hydroxypalmitoyl-[acyl-carrier protein] => trans-Hexadec-2-enoyl-[acp]. (3R)-3-Hydroxypalmitoyl-[acyl-carrier protein] <=> trans-Hexadec-2-enoyl-[acp] + H2O (R04544, EC 4.2.1.59). Catalysed by 3-hydroxyacyl-[acyl-carrier protein] dehydratase / trans-2-decenoyl-[acyl-carrier protein] isomerase: fabA; 3-hydroxyacyl-[acyl-carrier-protein] dehydratase: fabZ.
Step 28: trans-Hexadec-2-enoyl-[acp] => Hexadecanoyl-[acp]. Hexadecanoyl-[acp] + NAD+ <=> trans-Hexadec-2-enoyl-[acp] + NADH + H+ (R04969, EC 1.3.1.9). Catalysed by enoyl-[acyl-carrier protein] reductase / trans-2-enoyl-CoA reductase (NAD+): E5E96_07120, E5E96_20855.

[beta-Oxidation (module M00087, complete in this genome)]
Step 1: Palmitoyl-CoA => trans-Hexadec-2-enoyl-CoA. Palmitoyl-CoA + FAD <=> trans-Hexadec-2-enoyl-CoA + FADH2 (R01279, EC 1.3.99.-). Catalysed by acyl-CoA dehydrogenase: E5E96_14235, E5E96_22350.
Step 2: trans-Hexadec-2-enoyl-CoA <=> (S)-3-Hydroxyhexadecanoyl-CoA. (S)-3-Hydroxyhexadecanoyl-CoA <=> trans-Hexadec-2-enoyl-CoA + H2O (R04738, EC 4.2.1.17). Catalysed by 3-hydroxyacyl-CoA dehydrogenase / enoyl-CoA hydratase / 3-hydroxybutyryl-CoA epimerase: fadJ (E5E96_19215); 3-hydroxyacyl-CoA dehydrogenase / enoyl-CoA hydratase / 3-hydroxybutyryl-CoA epimerase / enoyl-CoA isomerase: fadB (E5E96_07900).
Step 3: (S)-3-Hydroxyhexadecanoyl-CoA <=> 3-Oxopalmitoyl-CoA. (S)-3-Hydroxyhexadecanoyl-CoA + NAD+ <=> 3-Oxopalmitoyl-CoA + NADH + H+ (R04737, EC 1.1.1.35). Catalysed by 3-hydroxyacyl-CoA dehydrogenase / enoyl-CoA hydratase / 3-hydroxybutyryl-CoA epimerase: fadJ; 3-hydroxyacyl-CoA dehydrogenase / enoyl-CoA hydratase / 3-hydroxybutyryl-CoA epimerase / enoyl-CoA isomerase: fadB.
Step 4: 3-Oxopalmitoyl-CoA <=> Tetradecanoyl-CoA + Acetyl-CoA. Tetradecanoyl-CoA + Acetyl-CoA <=> CoA + 3-Oxopalmitoyl-CoA (R03991, EC 2.3.1.16). Catalysed by acetyl-CoA acyltransferase: fadA (E5E96_07895), fadI (E5E96_19220).
Step 5: Tetradecanoyl-CoA => trans-Tetradec-2-enoyl-CoA. Tetradecanoyl-CoA + FAD <=> trans-Tetradec-2-enoyl-CoA + FADH2 (R03990, EC 1.3.99.-). Catalysed by acyl-CoA dehydrogenase: E5E96_14235, E5E96_22350.
Step 6: trans-Tetradec-2-enoyl-CoA <=> (S)-3-Hydroxytetradecanoyl-CoA. (S)-3-Hydroxytetradecanoyl-CoA <=> trans-Tetradec-2-enoyl-CoA + H2O (R04740, EC 4.2.1.17). Catalysed by 3-hydroxyacyl-CoA dehydrogenase / enoyl-CoA hydratase / 3-hydroxybutyryl-CoA epimerase: fadJ; 3-hydroxyacyl-CoA dehydrogenase / enoyl-CoA hydratase / 3-hydroxybutyryl-CoA epimerase / enoyl-CoA isomerase: fadB.
Step 7: (S)-3-Hydroxytetradecanoyl-CoA <=> 3-Oxotetradecanoyl-CoA. (S)-3-Hydroxytetradecanoyl-CoA + NAD+ <=> 3-Oxotetradecanoyl-CoA + NADH (R04739, EC 1.1.1.35). Catalysed by 3-hydroxyacyl-CoA dehydrogenase / enoyl-CoA hydratase / 3-hydroxybutyryl-CoA epimerase: fadJ; 3-hydroxyacyl-CoA dehydrogenase / enoyl-CoA hydratase / 3-hydroxybutyryl-CoA epimerase / enoyl-CoA isomerase: fadB.
Step 8: 3-Oxotetradecanoyl-CoA <=> Lauroyl-CoA + Acetyl-CoA. Lauroyl-CoA + Acetyl-CoA <=> CoA + 3-Oxotetradecanoyl-CoA (R03858, EC 2.3.1.16). Catalysed by acetyl-CoA acyltransferase: fadA, fadI.
Step 9: Lauroyl-CoA => 2-trans-Dodecenoyl-CoA. Lauroyl-CoA + FAD <=> 2-trans-Dodecenoyl-CoA + FADH2 (R03857, EC 1.3.99.-). Catalysed by acyl-CoA dehydrogenase: E5E96_14235, E5E96_22350.
Step 10: 2-trans-Dodecenoyl-CoA <=> (S)-3-Hydroxydodecanoyl-CoA. (S)-3-Hydroxydodecanoyl-CoA <=> 2-trans-Dodecenoyl-CoA + H2O (R04170, EC 4.2.1.17). Catalysed by 3-hydroxyacyl-CoA dehydrogenase / enoyl-CoA hydratase / 3-hydroxybutyryl-CoA epimerase: fadJ; 3-hydroxyacyl-CoA dehydrogenase / enoyl-CoA hydratase / 3-hydroxybutyryl-CoA epimerase / enoyl-CoA isomerase: fadB.
Step 11: (S)-3-Hydroxydodecanoyl-CoA <=> 3-Oxododecanoyl-CoA. (S)-3-Hydroxydodecanoyl-CoA + NAD+ <=> 3-Oxododecanoyl-CoA + NADH + H+ (R04741, EC 1.1.1.35). Catalysed by 3-hydroxyacyl-CoA dehydrogenase / enoyl-CoA hydratase / 3-hydroxybutyryl-CoA epimerase: fadJ; 3-hydroxyacyl-CoA dehydrogenase / enoyl-CoA hydratase / 3-hydroxybutyryl-CoA epimerase / enoyl-CoA isomerase: fadB.
Step 12: 3-Oxododecanoyl-CoA <=> Decanoyl-CoA + Acetyl-CoA. Decanoyl-CoA + Acetyl-CoA <=> CoA + 3-Oxododecanoyl-CoA (R04742, EC 2.3.1.16). Catalysed by acetyl-CoA acyltransferase: fadA, fadI.
Step 13: Decanoyl-CoA => trans-Dec-2-enoyl-CoA. Decanoyl-CoA + FAD <=> trans-Dec-2-enoyl-CoA + FADH2 (R04754, EC 1.3.99.-). Catalysed by acyl-CoA dehydrogenase: E5E96_14235, E5E96_22350.
Step 14: trans-Dec-2-enoyl-CoA <=> (S)-Hydroxydecanoyl-CoA. (S)-Hydroxydecanoyl-CoA <=> trans-Dec-2-enoyl-CoA + H2O (R04744, EC 4.2.1.17). Catalysed by 3-hydroxyacyl-CoA dehydrogenase / enoyl-CoA hydratase / 3-hydroxybutyryl-CoA epimerase: fadJ; 3-hydroxyacyl-CoA dehydrogenase / enoyl-CoA hydratase / 3-hydroxybutyryl-CoA epimerase / enoyl-CoA isomerase: fadB.
Step 15: (S)-Hydroxydecanoyl-CoA <=> 3-Oxodecanoyl-CoA. Reaction R04743. No gene is listed for this step.
Step 16: 3-Oxodecanoyl-CoA <=> Octanoyl-CoA + Acetyl-CoA. Octanoyl-CoA + Acetyl-CoA <=> CoA + 3-Oxodecanoyl-CoA (R03778, EC 2.3.1.16). Catalysed by acetyl-CoA acyltransferase: fadA, fadI.
Step 17: Octanoyl-CoA => trans-Oct-2-enoyl-CoA. Octanoyl-CoA + FAD <=> trans-Oct-2-enoyl-CoA + FADH2 (R03777, EC 1.3.99.-). Catalysed by acyl-CoA dehydrogenase: E5E96_14235, E5E96_22350.
Step 18: trans-Oct-2-enoyl-CoA <=> (S)-3-Hydroxyoctanoyl-CoA. (S)-3-Hydroxyoctanoyl-CoA <=> trans-Oct-2-enoyl-CoA + H2O (R04746, EC 4.2.1.17). Catalysed by 3-hydroxyacyl-CoA dehydrogenase / enoyl-CoA hydratase / 3-hydroxybutyryl-CoA epimerase: fadJ; 3-hydroxyacyl-CoA dehydrogenase / enoyl-CoA hydratase / 3-hydroxybutyryl-CoA epimerase / enoyl-CoA isomerase: fadB.
Step 19: (S)-3-Hydroxyoctanoyl-CoA <=> 3-Oxooctanoyl-CoA. (S)-3-Hydroxyoctanoyl-CoA + NAD+ <=> 3-Oxooctanoyl-CoA + NADH + H+ (R04745, EC 1.1.1.35). Catalysed by 3-hydroxyacyl-CoA dehydrogenase / enoyl-CoA hydratase / 3-hydroxybutyryl-CoA epimerase: fadJ; 3-hydroxyacyl-CoA dehydrogenase / enoyl-CoA hydratase / 3-hydroxybutyryl-CoA epimerase / enoyl-CoA isomerase: fadB.
Step 20: 3-Oxooctanoyl-CoA <=> Hexanoyl-CoA + Acetyl-CoA. Hexanoyl-CoA + Acetyl-CoA <=> CoA + 3-Oxooctanoyl-CoA (R04747, EC 2.3.1.16). Catalysed by acetyl-CoA acyltransferase: fadA, fadI.
Step 21: Hexanoyl-CoA => trans-Hex-2-enoyl-CoA. Hexanoyl-CoA + FAD <=> trans-Hex-2-enoyl-CoA + FADH2 (R04751, EC 1.3.99.-). Catalysed by acyl-CoA dehydrogenase: E5E96_14235, E5E96_22350.
Step 22: trans-Hex-2-enoyl-CoA <=> (S)-Hydroxyhexanoyl-CoA. (S)-Hydroxyhexanoyl-CoA <=> trans-Hex-2-enoyl-CoA + H2O (R04749, EC 4.2.1.17). Catalysed by 3-hydroxyacyl-CoA dehydrogenase / enoyl-CoA hydratase / 3-hydroxybutyryl-CoA epimerase: fadJ; 3-hydroxyacyl-CoA dehydrogenase / enoyl-CoA hydratase / 3-hydroxybutyryl-CoA epimerase / enoyl-CoA isomerase: fadB.
Step 23: (S)-Hydroxyhexanoyl-CoA <=> 3-Oxohexanoyl-CoA. (S)-Hydroxyhexanoyl-CoA + NAD+ <=> 3-Oxohexanoyl-CoA + NADH + H+ (R04748, EC 1.1.1.35). Catalysed by 3-hydroxyacyl-CoA dehydrogenase / enoyl-CoA hydratase / 3-hydroxybutyryl-CoA epimerase: fadJ; 3-hydroxyacyl-CoA dehydrogenase / enoyl-CoA hydratase / 3-hydroxybutyryl-CoA epimerase / enoyl-CoA isomerase: fadB.
Step 24: 3-Oxohexanoyl-CoA <=> Butanoyl-CoA + Acetyl-CoA. Acetyl-CoA + Butanoyl-CoA <=> CoA + 3-Oxohexanoyl-CoA (R01177, EC 2.3.1.16, 2.3.1.9). Catalysed by acetyl-CoA C-acetyltransferase: E5E96_19280; acetyl-CoA acyltransferase: fadA, fadI.
Step 25: Butanoyl-CoA <=> Crotonoyl-CoA. Butanoyl-CoA + FAD <=> FADH2 + Crotonoyl-CoA (R01175, EC 1.3.99.-). Catalysed by acyl-CoA dehydrogenase: E5E96_14235, E5E96_22350.
Step 26: Crotonoyl-CoA <=> (S)-3-Hydroxybutanoyl-CoA. (S)-3-Hydroxybutanoyl-CoA <=> Crotonoyl-CoA + H2O (R03026, EC 4.2.1.17). Catalysed by 3-hydroxyacyl-CoA dehydrogenase / enoyl-CoA hydratase / 3-hydroxybutyryl-CoA epimerase: fadJ; 3-hydroxyacyl-CoA dehydrogenase / enoyl-CoA hydratase / 3-hydroxybutyryl-CoA epimerase / enoyl-CoA isomerase: fadB.
Step 27: (S)-3-Hydroxybutanoyl-CoA <=> Acetoacetyl-CoA. (S)-3-Hydroxybutanoyl-CoA + NAD+ <=> Acetoacetyl-CoA + NADH + H+ (R01975, EC 1.1.1.35). Catalysed by 3-hydroxyacyl-CoA dehydrogenase / enoyl-CoA hydratase / 3-hydroxybutyryl-CoA epimerase: fadJ; 3-hydroxyacyl-CoA dehydrogenase / enoyl-CoA hydratase / 3-hydroxybutyryl-CoA epimerase / enoyl-CoA isomerase: fadB.
Step 28: Acetoacetyl-CoA <=> Acetyl-CoA. 2 Acetyl-CoA <=> CoA + Acetoacetyl-CoA (R00238, EC 2.3.1.16, 2.3.1.9). Catalysed by acetyl-CoA C-acetyltransferase: E5E96_19280; acetyl-CoA acyltransferase: fadA, fadI.

[Fatty acid biosynthesis, initiation (module M00082, complete in this genome)]
Step 1: Acetyl-CoA => Malonyl-CoA. ATP + Acetyl-CoA + HCO3- <=> ADP + Orthophosphate + Malonyl-CoA (R00742, EC 6.4.1.2). Catalysed by acetyl-CoA carboxylase, biotin carboxylase subunit: accC (E5E96_02255); acetyl-CoA carboxylase carboxyl transferase subunit alpha: accA (E5E96_13490); acetyl-CoA carboxylase carboxyl transferase subunit beta: E5E96_21655; acetyl-CoA carboxylase biotin carboxyl carrier protein: E5E96_02250.
Step 2: Malonyl-CoA => Malonyl-[acyl-carrier protein]. Malonyl-CoA + Acyl-carrier protein <=> CoA + Malonyl-[acyl-carrier protein] (R01626, EC 2.3.1.39). Catalysed by [acyl-carrier-protein] S-malonyltransferase: fabD (E5E96_18755).
Step 3: From the substrate of step 1: Acetyl-CoA => Acetyl-[acyl-carrier protein]. Reaction R01624. No gene is listed for this step.
Step 4: Acetyl-[acyl-carrier protein] + Malonyl-[acyl-carrier protein] => Acetoacetyl-[acp]. Reaction R04355 (E5E96_02440, fabB, E5E96_02425, fabF), as in step 1 of module M00083.
  Alternative to steps 3-4: Acetyl-CoA + Malonyl-[acyl-carrier protein] => Acetoacetyl-[acp]. Acetyl-CoA + Malonyl-[acyl-carrier protein] <=> Acetoacetyl-[acp] + CoA + CO2 (R10707, EC 2.3.1.180). Catalysed by 3-oxoacyl-[acyl-carrier-protein] synthase III: E5E96_12540, E5E96_18760.

[Further reactions]
  Hexadecanoic acid => Palmitoyl-CoA. ATP + Hexadecanoic acid + CoA <=> AMP + Palmitoyl-CoA + Diphosphate (R01280, EC 6.2.1.3). Catalysed by long-chain-fatty-acid---CoA ligase: E5E96_10910, E5E96_17165, fadD (E5E96_18975).
  Hexadecanoyl-[acp] => 3-Oxostearoyl-[acp]. Hexadecanoyl-[acp] + Malonyl-[acyl-carrier protein] <=> 3-Oxostearoyl-[acp] + Acyl-carrier protein + CO2 (R07762, EC 2.3.1.179, 2.3.1.41). Catalysed by 3-oxoacyl-[acyl-carrier-protein] synthase I: E5E96_02440, fabB; 3-oxoacyl-[acyl-carrier-protein] synthase II: E5E96_02425, fabF.
  3-Oxostearoyl-[acp] => (3R)-3-Hydroxyoctadecanoyl-[acyl-carrier protein]. 3-Oxostearoyl-[acp] + NADPH + H+ <=> (3R)-3-Hydroxyoctadecanoyl-[acyl-carrier protein] + NADP+ (R07763, EC 1.1.1.100). Catalysed by 3-oxoacyl-[acyl-carrier protein] reductase: fabG, E5E96_06645, E5E96_19640.
  (3R)-3-Hydroxyoctadecanoyl-[acyl-carrier protein] => (2E)-Octadecenoyl-[acp]. (3R)-3-Hydroxyoctadecanoyl-[acyl-carrier protein] <=> (2E)-Octadecenoyl-[acp] + H2O (R07764, EC 2.3.1.-, 4.2.1.-). Catalysed by 3-hydroxyacyl-[acyl-carrier-protein] dehydratase: fabZ.
  Links Stearoyl-CoA and Oleoyl-CoA. Stearoyl-CoA + 2 Ferrocytochrome b5 + Oxygen + 2 H+ <=> Oleoyl-CoA + 2 Ferricytochrome b5 + 2 H2O (R02222, EC 1.14.19.1). Catalysed by stearoyl-CoA desaturase (Delta-9 desaturase): E5E96_09060.

[Modules complete in this genome]
  beta-Oxidation, acyl-CoA synthesis (M00086)
  Fatty acid biosynthesis, initiation (M00082)
  Fatty acid biosynthesis, elongation (M00083)
  beta-Oxidation (M00087)
